KBase model GCF_000067205.1: Transport, extracellular
Organism: Bordetella petrii
3 reactions and 3 genes.
The model file names no subsystems; reactions are grouped by the subsystem or pathway that their identifiers have in BiGG, VMH, KEGG or MetaCyc, so a group may be only a fragment of its pathway.

reaction | equation | compartment | EC | gene rule | PMID
rxn05514_c0: calcium transport in/out via proton antiporter | Ca2+ [cytosol] + H+ [extracellular space] <-> Ca2+ [extracellular space] + H+ [cytosol] | several | 2.A.19.-.- | BPET_RS11455 | -
rxn09674_c0: L-lysine reversible transport via proton symport | L-Lysine [extracellular space] + H+ [extracellular space] <-> L-Lysine [cytosol] + H+ [cytosol] | several | - | BPET_RS22770 | -
rxn05313_c0: phosphate transport in/out via three Na+ symporter | Phosphate [extracellular space] + 3 Na+ [extracellular space] <-> Phosphate [cytosol] + 3 Na+ [cytosol] | several | 2.A.58.-.- | BPET_RS15820 | -